P1_C1 (Mvgnu/glyclact): Alternate Carbon source
Organism: an organism or community that the file does not name
3 reactions and 3 genes.
The model file names no subsystems; reactions are grouped by the subsystem or pathway that their identifiers have in BiGG, VMH, KEGG or MetaCyc, so a group may be only a fragment of its pathway.

- D Galactosamine C6H13NO5 [periplasm] + Phosphoenolpyruvate [cytosol] => D Galactosamine 6 phosphate C6H14NO8P [cytosol] + Pyruvate [cytosol]. D Galactosamine transport via PEPPyr  periplasm, encoded by PJILOCCA_03390.
- D Galactosamine 6 phosphate C6H14NO8P + H2O => Ammonium + D-Tagatose 6-phosphate in the cytosol. N Acetyl D Galactosamine 6 phosphate isomerase (EC 5.3.1.-), encoded by PJILOCCA_03604.
- H2O + Raffinose => D-Fructose + Melibiose in the periplasm. Raffinose hydrolase (EC 3.2.1.26), encoded by PJILOCCA_01294.